Organism: Rattus norvegicus
Category: Metabolite Pathway / Metabolic
Propagated by homology from SMP0018693

Description
A triglyceride (TG, triacylglycerol, TAG, or triacylglyceride) is an ester derived from glycerol and three fatty acids. Triglycerides are the main constituents of body fat in humans and other animals, as well as vegetable fat. They are also present in the blood to enable the bidirectional transference of adipose fat and blood glucose from the liver, and are a major component of human skin oils (Wikipedia). De novo biosynthesis of triglycerides is also known as the phosphatidic acid pathway, and it is mainly associated with the liver and adipose tissue. All membrane-localized enzymes are coloured dark green in the image. First, dihydroxyacetone phosphate (or glycerone phosphate) from glycolysis is used by the cytosolic enzyme glycerol-3-phosphate dehydrogenase [NAD(+)] to synthesize sn-glycerol 3-phosphate. Second, the mitochondrial outer membrane enzyme glycerol-3-phosphate acyltransferase esterifies an acyl-group to the sn-1 position of sn-glycerol 3-phosphate to form 1-acyl-sn-glycerol 3-phosphate (lysophosphatidic acid or LPA). The next three steps are localized to the endoplasmic reticulum membrane. The enzyme 1-acyl-sn-glycerol-3-phosphate acyltransferase converts LPA into phosphatidic acid (1,2-diacyl-sn-glycerol 3-phosphate) by esterifying an acyl-group to the sn-2 position of the glycerol backbone. Next, magnesium-dependent phosphatidate phosphatase catalyzes the conversion of phosphatidic acid into diacylglycerol. Last, the enzyme diacylglycerol O-acyltransferase synthesizes triacylglycerol from diacylglycerol and a fatty acyl-CoA.

Reactions and transport
1. NADH + Dihydroxyacetone phosphate + Hydrogen Ion => NAD + Glycerol 3-phosphate; enzyme: Glycerol-3-phosphate dehydrogenase [NAD(+)], cytoplasmic (Gpd1l)
2. Stearoyl-CoA + Glycerol 3-phosphate => Coenzyme A + LPA(18:0/0:0); enzyme: Glycerol-3-phosphate acyltransferase 2, mitochondrial (Gpat2)
3. Transport: LPA(18:0/0:0) [Mitochondrial Outer Membrane] => LPA(18:0/0:0) [Endoplasmic Reticulum Membrane]
4. LPA(18:0/0:0) + Adrenoyl-CoA => Coenzyme A + PA(18:0/22:4(7Z,10Z,13Z,16Z)); enzyme: 1-acylglycerol-3-phosphate O-acyltransferase 1
5. Water + PA(18:0/22:4(7Z,10Z,13Z,16Z)) => DG(18:0/22:4(7Z,10Z,13Z,16Z)/0:0) + Phosphate; enzyme: Lipin 2
6. Clupanodonoyl-CoA + DG(18:0/22:4(7Z,10Z,13Z,16Z)/0:0) => Coenzyme A + TG(18:0/22:4(7Z,10Z,13Z,16Z)/22:5(7Z,10Z,13Z,16Z,19Z)); enzyme: Diacylglycerol O-acyltransferase (Dgat1)

Linked pathways
Glycolysis via Dihydroxyacetone phosphate

Proteins
Glycerol-3-phosphate dehydrogenase [NAD(+)] (Gpd1l, D3ZAP9); Glycerol-3-phosphate acyltransferase 2, mitochondrial (Gpat2, D3ZI76); 1-acylglycerol-3-phosphate O-acyltransferase 1; Lipin 2; Diacylglycerol O-acyltransferase 1 (Dgat1, Q9ERM3)

Metabolites
Adrenoyl-CoA; Clupanodonoyl-CoA; Coenzyme A; DG(18:0/22:4(7Z,10Z,13Z,16Z)/0:0); Dihydroxyacetone phosphate; Glycerol 3-phosphate; Hydrogen Ion; LPA(18:0/0:0); NAD; NADH; PA(18:0/22:4(7Z,10Z,13Z,16Z)); Phosphate; Stearoyl-CoA; TG(18:0/22:4(7Z,10Z,13Z,16Z)/22:5(7Z,10Z,13Z,16Z,19Z)); Water

References
PMID 15057822, PMID 22673903

Pathway: De Novo Triacylglycerol Biosynthesis TG(18:0/22:4(7Z,10Z,13Z,16Z)/22:5(7Z,10Z,13Z,16Z,19Z)) (SMP0090099, PW091119)